Primary bile acid biosynthesis in Levilactobacillus brevis subsp. gravesensis
Subsystem of Lactobacillus brevis subsp. gravesensis ATCC 27305 (Tjmoutinho/Lactobacillus), a genome-scale metabolic model of Levilactobacillus brevis subsp. gravesensis. It holds 9 reactions and 8 genes.
The model file names no subsystems; reactions are grouped by the subsystem or pathway that their identifiers have in BiGG, VMH, KEGG or MetaCyc, so a group may be only a fragment of its pathway.

1. chenodeoxycholoyltaurine amidohydrolase, EC 3.5.1.24, 3.5.1.74
   H2O + Taurochenodeoxycholate <=> Taurine + Chenodiol  (cytosol)
   Genes: 525310_._3_._peg_._1441 or 525310_._3_._peg_._1832 or 525310_._3_._peg_._2152

2. Taurocholate amidohydrolase, EC 3.5.1.24
   H2O + Taurocholate <=> Taurine + Cholate  (cytosol)
   Genes: 525310_._3_._peg_._1441 or 525310_._3_._peg_._1832 or 525310_._3_._peg_._2152

3. Glycocholate amidohydrolase, EC 3.5.1.24
   H2O + Glycocholate <=> Glycine + Cholate  (cytosol)
   Genes: 525310_._3_._peg_._1441 or 525310_._3_._peg_._1832 or 525310_._3_._peg_._2152

4. Glycochenodeoxycholate amidohydrolase, EC 3.5.1.24
   H2O + Glycochenodeoxycholate <=> Glycine + Chenodiol  (cytosol)
   Genes: 525310_._3_._peg_._1441 or 525310_._3_._peg_._1832 or 525310_._3_._peg_._2152

5. 3alpha,7alpha,12alpha-trihydroxy-5beta-cholanoyl-CoA:propanoyl-CoA C-acyltransferase, EC 2.3.1.176
   Propionyl-CoA + Choloyl-CoA <=> CoA + 3alpha,7alpha,12alpha-Trihydroxy-5beta-24-oxocholestanoyl-CoA  (cytosol)
   Genes: 525310_._3_._peg_._1836 or 525310_._3_._peg_._250 or 525310_._3_._peg_._2881

6. 3alpha,7alpha,12alpha,24-tetrahydroxy-5beta-cholestanoyl-CoA:NAD+ oxidoreductase, EC 1.1.1.35
   NAD + 3alpha,7alpha,12alpha,24-Tetrahydroxy-5beta-cholestanoyl-CoA <=> NADH + H+ + 3alpha,7alpha,12alpha-Trihydroxy-5beta-24-oxocholestanoyl-CoA  (cytosol)
   Genes: 525310_._3_._peg_._1113

7. 24-Hydroxycholesterol,NADPH:oxygen oxidoreductase(7alpha-hydroxylating), EC 1.14.13.99
   NADPH + O2 + H+ + Cerebrosterol <=> H2O + NADP + (24S)-Cholest-5-ene-3beta,7alpha,24-triol  (cytosol)
   Genes: 525310_._3_._peg_._2266

8. 3alpha,7alpha,24-trihydroxy-5beta-cholestanoyl-CoA:NAD+ oxidoreductase, EC 1.1.1.35
   NAD + 3alpha,7alpha,24-Trihydroxy-5beta-cholestanoyl-CoA <=> NADH + H+ + 3alpha,7alpha-Dihydroxy-5beta-24-oxocholestanoyl-CoA  (cytosol)
   Genes: 525310_._3_._peg_._1113

9. Propanoyl-CoA:acetyl-CoA C-acyltransferase, EC 2.3.1.176
   Propionyl-CoA + Chenodeoxycholoyl-CoA <=> CoA + 3alpha,7alpha-Dihydroxy-5beta-24-oxocholestanoyl-CoA  (cytosol)
   Genes: 525310_._3_._peg_._1836 or 525310_._3_._peg_._250 or 525310_._3_._peg_._2881

Genes: 525310_._3_._peg_._1441, 525310_._3_._peg_._1832, 525310_._3_._peg_._2152, 525310_._3_._peg_._1836, 525310_._3_._peg_._250, 525310_._3_._peg_._2881, 525310_._3_._peg_._1113, 525310_._3_._peg_._2266